Phenylalanine metabolism in Providencia rettgeri 2 (metagenomic species pangenome msp_0082c)
Subsystem of Gut microbiome atlas model msp_0082c, a genome-scale metabolic model of Providencia rettgeri 2 (metagenomic species pangenome msp_0082c). It holds 9 reactions.
The model file names no subsystems; reactions are grouped by the subsystem or pathway that their identifiers have in BiGG, VMH, KEGG or MetaCyc, so a group may be only a fragment of its pathway.

reaction | equation | compartment | EC | gene rule | PMID
rxn00171: acetaldehyde:NAD+ oxidoreductase (CoA-acetylating) | NAD + CoA + Acetaldehyde => NADH + Acetyl-CoA + H+ | cytosol | 1.2.1.10 | - | -
rxn00493: L-Phenylalanine:2-oxoglutarate aminotransferase | 2-Oxoglutarate + L-Phenylalanine <=> L-Glutamate + Phenylpyruvate | cytosol | 2.6.1.1, 2.6.1.1, 2.6.1.9, 2.6.1.5, 2.6.1.57, 2.6.1.58, 2.6.1.9 | - | -
rxn00540: 4-hydroxy-2-oxopentanoate pyruvate-lyase | Pyruvate + Acetaldehyde <=> 4-Hydroxy-2-oxovalerate | cytosol | 4.1.3.39 | - | -
rxn01426: S-Adenosyl-L-methionine:caffeoyl-CoA 3-O-methyltransferase | S-Adenosyl-L-methionine + Caffeoyl-CoA => S-Adenosyl-homocysteine + H+ + Feruloyl-CoA | cytosol | 2.1.1.104 | - | -
rxn01610: Phenylpropanoate:NAD+ delta2-oxidoreductase | NADH + H+ + (E)-Cinnamate => NAD + Phenylpropanoate | cytosol | 1.3.1.31 | - | -
rxn01843: 2-phenylacetamide amidohydrolase | H2O + H+ + 2-Phenylacetamide <=> NH3 + PACT | cytosol | 3.5.1.4 | - | -
rxn01842: Phenylacetate:CoA ligase | ATP + CoA + PACT => PPi + AMP + Phenylacetyl-CoA | cytosol | 6.2.1.30 | - | -
rxn01895: 2-hydroxy-6-ketonona-2,4-dienedioic acid hydrolase | H2O + 2-Hydroxy-6-oxonona-2,4-diene-1,9-dioate => Succinate + H+ + Oxopent-4-enoate | cytosol | 3.7.1.- | - | -
rxn04604: 2-hydroxy-6-ketononotrienedioate hydrolase | H2O + 2-Hydroxy-6-ketononatrienedioate => H+ + Fumarate + Oxopent-4-enoate | cytosol | 3.7.1.- | - | -